Pathway: Propanoate metabolism - Stutzerimonas stutzeri A1501
KEGG pathway psa00640
Organism: Stutzerimonas stutzeri A1501 (Prokaryotes > Bacteria > other Gammaproteobacteria > Stutzerimonas)
Genes are placed on KEGG's reference pathway by orthology. The organism may not use every step.
Class: Metabolism > Carbohydrate metabolism

Methylcitrate cycle (module M00982, complete in this genome):
1) Oxaloacetate + Propanoyl-CoA <=> 2-Methylcitrate. 2-Methylcitrate + CoA <=> Propanoyl-CoA + Oxaloacetate + H2O (R00931, EC 2.3.3.5). Catalysed by 2-methylcitrate synthase: prpC (PST_2035).
2) 2-Methylcitrate => 2-Methyl-trans-aconitate. 2-Methylcitrate <=> 2-Methyl-trans-aconitate + H2O (R11263, EC 4.2.1.117). Catalysed by 2-methylcitrate dehydratase (2-methyl-trans-aconitate forming): PST_2036.
3) 2-Methyl-trans-aconitate <=> (Z)-But-2-ene-1,2,3-tricarboxylate (R11264, EC 5.3.3.-). Catalysed by 2-methylaconitate isomerase: PST_2037.
4) (Z)-But-2-ene-1,2,3-tricarboxylate <=> (2S,3R)-3-Hydroxybutane-1,2,3-tricarboxylate. (2S,3R)-3-Hydroxybutane-1,2,3-tricarboxylate <=> (Z)-But-2-ene-1,2,3-tricarboxylate + H2O (R04425, EC 4.2.1.99). Catalysed by aconitate hydratase 2 / 2-methylisocitrate dehydratase: acnB (PST_2046); aconitate hydratase A / 2-methylisocitrate dehydratase: acnA (PST_1846).
5) (2S,3R)-3-Hydroxybutane-1,2,3-tricarboxylate <=> Succinate. (2S,3R)-3-Hydroxybutane-1,2,3-tricarboxylate <=> Pyruvate + Succinate (R00409, EC 4.1.3.30). Catalysed by isocitrate/methylisocitrate lyase: PST_2311; methylisocitrate lyase: prpB (PST_2034).
6) Succinate => Fumarate. Quinone + Succinate <=> Hydroquinone + Fumarate (R02164, EC 1.3.5.1). Catalysed by succinate dehydrogenase flavoprotein subunit: sdhA (PST_1873); succinate dehydrogenase iron-sulfur subunit: sdhB (PST_1874); succinate dehydrogenase cytochrome b subunit: sdhC (PST_1871); succinate dehydrogenase membrane anchor subunit: sdhD (PST_1872).
7) Fumarate => (S)-Malate. (S)-Malate <=> Fumarate + H2O (R01082, EC 4.2.1.2). Catalysed by fumarate hydratase, class I: PST_1147; fumarate hydratase, class II: fumC-2 (PST_1683).
8) (S)-Malate => Oxaloacetate. (S)-Malate + Quinone <=> Oxaloacetate + Hydroquinone (R00361, EC 1.1.5.4). Catalysed by malate dehydrogenase (quinone): mqoB (PST_1102).

Dimethylsulfoniopropionate (DMSP) degradation, cleavage pathway, DMSP => acetyl-CoA (module M00991, partly present):
1) S,S-Dimethyl-beta-propiothetin => Dimethyl sulfide + 3-Hydroxypropanoate. Reaction R13452. No gene is listed for this step.
2) 3-Hydroxypropanoate <=> 3-Oxopropanoate (R13457). Catalysed by 3-hydroxypropionate dehydrogenase: PST_0493.
3) 3-Oxopropanoate => Acetyl-CoA. 3-Oxopropanoate + CoA + NAD+ <=> Acetyl-CoA + CO2 + NADH + H+ (R00705, EC 1.2.1.18, 1.2.1.27). Catalysed by malonate-semialdehyde dehydrogenase (acetylating) / methylmalonate-semialdehyde dehydrogenase: mmsA-1 (PST_0494), mmsA-2 (PST_1926). Alternatively: 3-Oxopropanoate + CoA + NADP+ <=> Acetyl-CoA + CO2 + NADPH + H+ (R00706, EC 1.2.1.18). Catalysed by malonate-semialdehyde dehydrogenase (acetylating) / methylmalonate-semialdehyde dehydrogenase: mmsA-1, mmsA-2.

Further reactions:
* Propanoyl-CoA <=> Propenoyl-CoA. Electron-transferring flavoprotein + Propanoyl-CoA <=> Reduced electron-transferring flavoprotein + Propenoyl-CoA (R04432, EC 1.3.8.1). Catalysed by butyryl-CoA dehydrogenase: PST_1917.
* Propenoyl-CoA <=> 3-Hydroxypropionyl-CoA. 3-Hydroxypropionyl-CoA <=> Propenoyl-CoA + H2O (R03045, EC 4.2.1.17). Catalysed by enoyl-CoA hydratase: fadB1x (PST_1925); 3-hydroxyacyl-CoA dehydrogenase / enoyl-CoA hydratase / 3-hydroxybutyryl-CoA epimerase / enoyl-CoA isomerase: faoA (PST_1726).
* Propanoyl-CoA <=> Propionyladenylate. Propionyladenylate + CoA <=> AMP + Propanoyl-CoA (R00926, EC 6.2.1.1). Catalysed by acetyl-CoA synthetase: acsA (PST_1723).
* Propionyladenylate <=> Propanoate. ATP + Propanoate <=> Diphosphate + Propionyladenylate (R01354, EC 6.2.1.1). Catalysed by acetyl-CoA synthetase: acsA.
* Propanoyl phosphate <=> Propanoyl-CoA. Propanoyl-CoA + Orthophosphate <=> Propanoyl phosphate + CoA (R00921, EC 2.3.1.8). Catalysed by phosphate acetyltransferase: PST_0690; phosphate acetyltransferase: pta (PST_1126).
* Enzyme N6-(dihydrolipoyl)lysine => Enzyme N6-(lipoyl)lysine. Enzyme N6-(dihydrolipoyl)lysine + NAD+ <=> Enzyme N6-(lipoyl)lysine + NADH + H+ (R07618, EC 1.8.1.4). Catalysed by dihydrolipoyl dehydrogenase: lpdG (PST_1877).
* Propanoate <=> Propanoyl phosphate. ATP + Propanoate <=> ADP + Propanoyl phosphate (R01353, EC 2.7.2.1). Catalysed by acetate kinase: tdcD (PST_0689), PST_1127.
* Propenoyl-CoA => Propanoyl-CoA. Propanoyl-CoA + NADP+ <=> Propenoyl-CoA + NADPH + H+ (R00919, EC 1.3.1.-). Catalysed by acrylyl-CoA reductase (NADPH): PST_2239.
* 3-Oxopropanoate <=> beta-Alanine. L-Alanine + 3-Oxopropanoate <=> Pyruvate + beta-Alanine (R00907, EC 2.6.1.18). Catalysed by beta-alanine--pyruvate transaminase: PST_0045.
* Acetyl-CoA => Malonyl-CoA. ATP + Acetyl-CoA + HCO3- <=> ADP + Orthophosphate + Malonyl-CoA (R00742, EC 6.4.1.2). Catalysed by acetyl-CoA carboxylase, biotin carboxylase subunit: accC (PST_3274); acetyl-CoA carboxylase carboxyl transferase subunit alpha: accA (PST_1553); acetyl-CoA carboxylase carboxyl transferase subunit beta: accD (PST_1780); acetyl-CoA carboxylase biotin carboxyl carrier protein: accB (PST_3273).
* (S)-Methylmalonate semialdehyde => Propanoyl-CoA. (S)-Methylmalonate semialdehyde + CoA + NAD+ <=> Propanoyl-CoA + CO2 + NADH + H+ (R00935, EC 1.2.1.27). Catalysed by malonate-semialdehyde dehydrogenase (acetylating) / methylmalonate-semialdehyde dehydrogenase: mmsA-1, mmsA-2.
* Succinate <=> Succinyl-CoA. ATP + Succinate + CoA <=> ADP + Orthophosphate + Succinyl-CoA (R00405, EC 6.2.1.5). Catalysed by succinyl-CoA synthetase alpha subunit: sucD (PST_1879); succinyl-CoA synthetase beta subunit: sucC (PST_1878).

Compounds on the reference map, across all species:
Acetyl-CoA; Succinate; Thiamin diphosphate; Malonyl-CoA; Succinyl-CoA; beta-Alanine; Propanoyl-CoA; 2-Oxobutanoate; Glycerone phosphate; Propanoate; (S)-Lactate; 3-Oxopropanoate; (S)-Lactaldehyde; Propanal; Acrylic acid; Methylglyoxal; Propane-1,2-diol; (S)-Methylmalonyl-CoA; Propynoate; Lactoyl-CoA; Propenoyl-CoA; 3-Hydroxypropanoate; (R)-Methylmalonyl-CoA; Methylmalonate; 2-Methylcitrate; beta-Alanyl-CoA; Propanoyl phosphate; (Z)-But-2-ene-1,2,3-tricarboxylate; (2S,3R)-3-Hydroxybutane-1,2,3-tricarboxylate; Hydroxyacetone; 3-Hydroxypropionyl-CoA; Propane-1-ol; Propionyladenylate; 2-Hydroxybutanoic acid; 3-Oxopropionyl-CoA; (S)-Methylmalonate semialdehyde; Enzyme N6-(lipoyl)lysine; Enzyme N6-(dihydrolipoyl)lysine; 2-(alpha-Hydroxypropyl)thiamine diphosphate; Enzyme N6-(S-propyldihydrolipoyl)lysine; 2-Methyl-trans-aconitate

Modules complete in this genome:
* Methylcitrate cycle (M00982)

Related pathways:
* Glycolysis / Gluconeogenesis; Citrate cycle (TCA cycle); Glycine, serine and threonine metabolism; Cysteine and methionine metabolism; Valine, leucine and isoleucine degradation; beta-Alanine metabolism; Pyruvate metabolism; C5-Branched dibasic acid metabolism; Pantothenate and CoA biosynthesis
